AGORA2 Lactococcus garvieae 8831: Arginine and proline metabolism
Organism: Lactococcus garvieae 8831
21 reactions and 22 genes.
Reactions are grouped by the subsystem they have in other AGORA2 strains.

reaction | equation | compartment | EC | gene rule | PMID
4GBTAH: 4-Guanidinobutanoate amidinohydrolase | 4-Guanidinobutanoate + Water <-> 4-Aminobutanoate + Urea | cytoplasm | - | LG8831_RS0105925 | -
5DOAN: 5-deoxyadenosine nuclosidase | 5-Deoxyadenosine + Water -> 5-deoxyribose + Adenine | cytoplasm | - | - | -
ARGDA: Arginine deiminase | L-arginine + Water -> L-citrulline + Ammonium | cytoplasm | 3.5.3.6 | arcA or LG8831_RS0101065 or arcA or LG8831_RS0101065 | -
CBMKr: Carbamate kinase | ATP + Carbon dioxide + Ammonium <-> ADP + Carbamoyl phosphate + 2 proton | cytoplasm | 2.7.2.2 | WP_019292689.1 or LG8831_RS0101050 | -
ACOCT: N-acetylornithine carbamoyltransferase | N(2)-acetyl-L-ornithine + Carbamoyl phosphate -> N-Acetyl-L-citrulline + hydrogenphosphate | cytoplasm | 2.1.3.9 | WP_019293195.1 or LG8831_RS0102140 | -
EHGLAT: L-Erythro-4-Hydroxyglutamate:2-Oxoglutarate Aminotransferase | 2-Oxoglutarate + erythro-4-hydroxy-L-glutamate(1-) -> 4-hydroxy-2-oxoglutarate(2-) + L-glutamate | cytoplasm | 2.6.1.1 | WP_019294317.1 or LG8831_RS0110215 or LG8831_RS0101040 | -
DDPGA: 2-dehydro-3-deoxy-phosphogluconate aldolase | 4-hydroxy-2-oxoglutarate(2-) <-> glyoxylate + Pyruvate | cytoplasm | 4.1.2.14 | (LG8831_RS0108720 and LG8831_RS0108720) or LG8831_RS0108720 | -
GLU5K: glutamate 5-kinase | ATP + L-glutamate -> ADP + L-Glutamate 5-phosphate | cytoplasm | 2.7.2.11 | 913847.4.1397.peg | -
G5SDr: Glutamate-5-semialdehyde dehydrogenase, reversible | L-Glutamate 5-phosphate + proton + Nicotinamide adenine dinucleotide phosphate - reduced <-> L-Glutamate 5-semialdehyde + Nicotinamide adenine dinucleotide phosphate + hydrogenphosphate | cytoplasm | 1.2.1.41 | 913847.4.1398.peg | -
ORNTAC: ornithine transacetylase | N(2)-acetyl-L-ornithine + L-glutamate <-> N-acetyl-L-glutamate(2-) + Ornithine | cytoplasm | 2.3.1.35 | 913847.4.1525_17.peg or 913847.4.767_17.peg | -
ORNTA: ornithine transaminase | 2-Oxoglutarate + Ornithine -> L-Glutamate 5-semialdehyde + L-glutamate | cytoplasm | 2.6.1.13 | - | -
GGGABADr: gamma-glutamyl-gamma aminobutyric acid dehydrogenase | gamma-glutamyl-gamma-butyraldehyde + Water + Nicotinamide adenine dinucleotide phosphate <-> gamma-glutamyl-gamma aminobutyric acid + 2 proton + Nicotinamide adenine dinucleotide phosphate - reduced | cytoplasm | 1.2.1.- | WP_019294325.1 or LG8831_RS0110265 | -
GGGABARr: Gamma-glutamyl-gamma aminobutyric acid dehydrogenase, NAD | gamma-glutamyl-gamma-butyraldehyde + Water + Nicotinamide adenine dinucleotide <-> gamma-glutamyl-gamma aminobutyric acid + 2 proton + Nicotinamide adenine dinucleotide - reduced | cytoplasm | 1.2.1.- | WP_019294325.1 or LG8831_RS0110265 | -
MTAN: methylthioadenosine nucleosidase | 5-Methylthioadenosine + Water -> 5-Methylthio-D-ribose + Adenine | cytoplasm | 3.2.2.16 | LG8831_RS0108485 and LG8831_RS0108485 | -
P5CRyr: L-ProlineNADP+ 5-oxidoreductase | Nicotinamide adenine dinucleotide phosphate + L-proline <-> 1-Pyrroline-5-carboxylate + 2 proton + Nicotinamide adenine dinucleotide phosphate - reduced | cytoplasm | 1.5.1.2 | LG8831_RS0108260 or WP_017370559.1 | -
PRO1x: L-ProlineNAD+ 5-Oxidoreductase | Nicotinamide adenine dinucleotide + L-proline -> 1-Pyrroline-5-carboxylate + 2 proton + Nicotinamide adenine dinucleotide - reduced | cytoplasm | 1.5.1.2, 1.5.99.8 | WP_017370559.1 or LG8831_RS0108260 | -
PSCNABT: Spermidine:putrescine 4-aminobutyltransferase | Putrescine + Spermidine <-> trimethylenediaminium + Homospermidine | cytoplasm | - | WP_019293960.1 | -
PTRCABT: Putrescine:putrescine 4-aminobutyltransferase (ammonia-forming) | 2 Putrescine <-> Homospermidine + Ammonium | cytoplasm | - | WP_019293960.1 | -
SADH: Succinylarginine dihydrolase | 2 Water + 2 proton + N2-Succinyl-L-arginine -> Carbon dioxide + 2 Ammonium + N2-Succinyl-L-ornithine | cytoplasm | 2.6.1.69 | LG8831_RS0101065 or arcA | -
SPMDAT1: Spermidine acetyltransferase | Acetyl-CoA + Spermidine -> N(1)-acetylspermidinium(2+) + Coenzyme A + proton | cytoplasm | 2.3.1.57 | LG8831_RS0105920 | -
SPMDAT2: Spermidine acetyltransferase (N8) | Acetyl-CoA + Spermidine -> Coenzyme A + proton + N(8)-acetylspermidinium(2+) | cytoplasm | 2.3.1.57, 2.6.1.29 | LG8831_RS0105920 | -